A KEGG organism pathway
Organism: Rhizorhabdus wittichii DC-6 (Prokaryotes > Bacteria > Alphaproteobacteria > Rhizorhabdus)
Genes are placed on KEGG's reference pathway by orthology. The organism may not use every step.

[Reactions]
  L-Selenocysteine => L-Alanine + Hydrogen selenide. L-Selenocysteine + Reduced acceptor <=> Hydrogen selenide + L-Alanine + Acceptor (R03599, EC 4.4.1.16). Catalysed by cysteine desulfurase / selenocysteine lyase: HY78_10915.
  Selenate => Adenylyl selenate. ATP + Selenate <=> Diphosphate + Adenylyl selenate (R04929, EC 2.7.7.4). Catalysed by bifunctional enzyme CysN/CysC: HY78_08840; sulfate adenylyltransferase subunit 2: HY78_08845.
  L-Selenocysteine => L-Selenocystathionine. O-Phosphorylhomoserine + L-Selenocysteine <=> L-Selenocystathionine + Orthophosphate (R04944, EC 2.5.1.48). Catalysed by cystathionine gamma-synthase: HY78_09785, HY78_28380.
  L-Selenocystathionine => Selenohomocysteine. L-Selenocystathionine + H2O <=> Selenohomocysteine + Ammonia + Pyruvate (R04941, EC 4.4.1.13). Catalysed by cysteine-S-conjugate beta-lyase: HY78_05365, HY78_12375.
  Selenohomocysteine => L-Selenomethionine. Selenohomocysteine + 5-Methyltetrahydropteroyltri-L-glutamate <=> L-Selenomethionine + Tetrahydropteroyltri-L-glutamate (R09365, EC 2.1.1.13, 2.1.1.14). Catalysed by 5-methyltetrahydrofolate--homocysteine methyltransferase: HY78_13515, HY78_13520; 5-methyltetrahydropteroyltriglutamate--homocysteine methyltransferase: HY78_00755.
  L-Selenomethionine => Methaneselenol. L-Selenomethionine + H2O <=> Methaneselenol + Ammonia + 2-Oxobutanoate (R04770, EC 4.4.1.11). Catalysed by methionine-gamma-lyase: HY78_22410.
  L-Selenomethionine => Selenomethionyl-tRNA(Met). ATP + L-Selenomethionine + tRNA(Met) <=> AMP + Diphosphate + Selenomethionyl-tRNA(Met) (R04773, EC 6.1.1.10). Catalysed by methionyl-tRNA synthetase: HY78_25645.
  L-Selenocysteine => L-Selenocystathionine. O-Succinyl-L-homoserine + L-Selenocysteine <=> L-Selenocystathionine + Succinate (R04946, EC 2.5.1.48). Catalysed by cystathionine gamma-synthase: HY78_09785, HY78_28380.
  Selenite => Hydrogen selenide. Hydrogen selenide + 3 NADP+ + 3 H2O <=> Selenite + 3 NADPH + 5 H+ (R03596, EC 1.8.1.9). Catalysed by thioredoxin reductase (NADPH): HY78_04040.
  Methylselenic acid => Methaneselenol. 2 NADPH + 2 H+ + Methylselenic acid <=> 2 NADP+ + 2 H2O + Methaneselenol (R09372, EC 1.8.1.9). Catalysed by thioredoxin reductase (NADPH): HY78_04040.

Name of this pathway: Selenocompound metabolism - Rhizorhabdus wittichii DC-6
KEGG pathway sphd00450
Class: Metabolism > Metabolism of other amino acids
